E. coli MG1655 (complicatedZ/CGP): Porphyrin and chlorophyll metabolism
Organism: an organism or community that the file does not name
24 reactions and 21 genes.
The model file names no subsystems; reactions are grouped by the subsystem or pathway that their identifiers have in BiGG, VMH, KEGG or MetaCyc, so a group may be only a fragment of its pathway.

reaction | equation | compartment | EC | gene rule | PMID
Uroporphyrinogen I carboxy-lyase | 4 H+ + UroporphyrinogenI => 4 CO2 + CoproporphyrinogenI | cytosol | 4.1.1.37 | JFOAJCFA_04212 | -
ATP:cob(I)yrinic acid-a,c-diamide Cobeta-adenosyltransferase | ATP + H+ + Cob(I)yrinate diamide => Triphosphate + Adenosyl cobyrinate diamide | cytosol | 2.5.1.17 | JFOAJCFA_01347 or JFOAJCFA_02596 | -
5-aminolevulinate hydro-lyase (adding 5-aminolevulinate and cyclizing; porphobilinogen-forming) | 2 5-Aminolevulinate => 2 H2O + H+ + Porphobilinogen | cytosol | 4.2.1.24 | JFOAJCFA_00401 | -
porphobilinogen:(4-[2-carboxyethyl]-3-[carboxymethyl]pyrrol-2-yl)methyltransferase (hydrolysing) | H2O + 4 Porphobilinogen => 4 NH3 + Hydroxymethylbilane | cytosol | 2.5.1.61, 4.3.1.8 | JFOAJCFA_04000 | -
Hydroxymethylbilane hydro-lyase(cyclizing) | Hydroxymethylbilane <=> H2O + UroporphyrinogenIII | cytosol | 4.2.1.75 | JFOAJCFA_03999 | -
Uroporphyrinogen-III carboxy-lyase | 4 H+ + UroporphyrinogenIII => 4 CO2 + CoproporphyrinogenIII | cytosol | 4.1.1.37 | JFOAJCFA_04212 | -
coproporphyrinogen-III:S-adenosyl-L-methionine oxidoreductase(decarboxylating) | 2 S-Adenosyl-L-methionine + CoproporphyrinogenIII => 2 CO2 + 2 L-Methionine + ProtoporphyrinogenIX + 2 5'-Deoxyadenosine | cytosol | 1.3.98.3, 1.3.99.22 | JFOAJCFA_04065 | -
Coproporphyrinogen:oxygen oxidoreductase(decarboxylating) | O2 + 2 H+ + CoproporphyrinogenIII => 2 H2O + 2 CO2 + ProtoporphyrinogenIX | cytosol | 1.3.3.3 | JFOAJCFA_02572 | -
S-Adenosyl-L-methionine:uroporphyrin-III C-methyltransferase | NAD + Precorrin 2 <=> NADH + 2 H+ + Sirohydrochlorin | cytosol | 1.3.1.76 | JFOAJCFA_03542 | -
S-Adenosyl-L-methionine:uroporphyrin-III C-methyltransferase | 2 H+ + Siroheme <=> Sirohydrochlorin + Fe2+ | cytosol | 4.99.1.4 | JFOAJCFA_03542 | -
Fe(II):oxygen oxidoreductase | O2 + 4 H+ + 4 Fe2+ => 2 H2O + 4 fe3 | cytosol | 1.16.3.1 | JFOAJCFA_03509 | -
protoheme ferro-lyase (protoporphyrin-forming) | Protoporphyrin + Fe2+ <=> Heme + 2 H+ | cytosol | 4.99.1.1 | JFOAJCFA_00510 or JFOAJCFA_01086 | -
protoheme IX farnesyltransferase | H2O + Heme + Farnesyldiphosphate => PPi + H+ + hemeO | cytosol | 2.5.1.- | JFOAJCFA_00460 | -
(S)-4-Amino-5-oxopentanoate 4,5-aminomutase | 5-Aminolevulinate <=> L-Glutamate1-semialdehyde | cytosol | 5.4.3.8 | JFOAJCFA_00160 | -
L-glutamate-semialdehyde: NADP+ oxidoreductase(L-glutamyl-tRNA(Glu)-forming) | NADPH + H+ + L-Glutamyl-tRNA-Glu <=> NADP + L-Glutamate1-semialdehyde + tRNA-Glu | cytosol | 1.2.1.70 | JFOAJCFA_01276 | -
L-Glutamate:tRNA(Glu) ligase (AMP-forming) | ATP + L-Glutamate + tRNA-Glu => PPi + AMP + H+ + L-Glutamyl-tRNA-Glu | cytosol | 6.1.1.17, 6.1.1.24 | JFOAJCFA_02535 | -
ATP:cobinamide Cobeta-adenosyltransferase | ATP + H+ + Cobinamide => Triphosphate + Adenosyl cobinamide | cytosol | 2.5.1.17 | JFOAJCFA_02596 or JFOAJCFA_02596 or JFOAJCFA_01347 | -
Adenosyl cobinamide kinase | ATP + Adenosyl cobinamide => ADP + H+ + Adenosyl cobinamide phosphate | cytosol | 2.7.1.156 | JFOAJCFA_02100 or JFOAJCFA_01172 | -
Adenosyl cobinamide phosphate guanyltransferase | GTP + Adenosyl cobinamide phosphate => PPi + H+ + Adenosylcobinamide-GDP | cytosol | 2.7.7.62 | JFOAJCFA_02100 | -
Adenosylcobalamin 5'-phosphate synthase | alpha-Ribazole + Adenosylcobinamide-GDP <=> H+ + GMP + Calomide | cytosol | 2.7.8.26 | JFOAJCFA_02099 | -
rxn04413 | GTP + Adenosyl cobinamide => GDP + H+ + Adenosyl cobinamide phosphate | cytosol | 2.7.1.156 | JFOAJCFA_02100 or JFOAJCFA_01172 | -
ATP:cob(I)alamin Co-beta-adenosyltransferase | ATP + Cbl => Calomide + Triphosphate | cytosol | 2.5.1.17 | JFOAJCFA_02596 or JFOAJCFA_01347 | -
Nicotinate-nucleotide:dimethylbenzimidazole phospho-D-ribosyltransferase | Nicotinate ribonucleotide + Dimethylbenzimidazole <=> H+ + Niacin + alpha-Ribazole 5'-phosphate | cytosol | 2.4.2.21 | JFOAJCFA_02098 | -
alpha-ribazole 5-phosphate phosphatase | H2O + alpha-Ribazole 5'-phosphate => Phosphate + alpha-Ribazole | cytosol | 3.1.3.73 | JFOAJCFA_00688 | -

Genes: JFOAJCFA_04212, JFOAJCFA_04000, JFOAJCFA_03999, JFOAJCFA_01347, JFOAJCFA_02596, JFOAJCFA_02535, JFOAJCFA_00460, JFOAJCFA_00401, JFOAJCFA_03542, JFOAJCFA_02100, JFOAJCFA_01172, JFOAJCFA_00160, JFOAJCFA_04065, JFOAJCFA_00688, JFOAJCFA_02572, JFOAJCFA_02099, JFOAJCFA_03509, JFOAJCFA_02098, JFOAJCFA_01276, JFOAJCFA_00510, JFOAJCFA_01086